One subsystem of Published model iBT721_fixed, a genome-scale metabolic model of Lactiplantibacillus plantarum WCFS1: 1 reaction and 1 gene.
The model file names no subsystems; reactions are grouped by the subsystem or pathway that their identifiers have in BiGG, VMH, KEGG or MetaCyc, so a group may be only a fragment of its pathway.

1. pyruvate carboxylase, EC 6.4.1.1
   ATP(4-) + Bicarbonate + pyruvate -> ADP + proton + Oxaloacetate + hydrogenphosphate  (cytosol)
   Genes: lp_2136

Subsystem: TCA cycle